GCA_000742135.1 (dienerlab/2026_strain_course): trehalose degradation II (cytosolic)
Organism: an organism or community that the file does not name
40 reactions and 4 genes.

reaction | equation | compartment | EC | gene rule | PMID
alpha,alpha-Trehalose glucohydrolase | H2O + TRHL → 2 D-Glucose | cytosol | 3.2.1.28 | KN046818_1_2672 or KN046818_1_4363 | -
ATP:D-glucose 6-phosphotransferase | D-Glucose + ATP → H+ + ADP + D-glucose-6-phosphate | cytosol | 2.7.1.1, 2.7.1.2 | KN046818_1_3863 | -
ITP:D-glucose 6-phosphotransferase | D-Glucose + ITP → H+ + D-glucose-6-phosphate + IDP | cytosol | 2.7.1.1, 2.7.1.2 | KN046818_1_3863 | -
dATP:D-glucose 6-phosphotransferase | D-Glucose + dATP → H+ + D-glucose-6-phosphate + dADP | cytosol | 2.7.1.1, 2.7.1.2 | KN046818_1_3863 | -
ATP:D-fructose 6-phosphotransferase | ATP + D-Fructose → H+ + ADP + D-fructose-6-phosphate | cytosol | 2.7.1.1, 2.7.1.2 | KN046818_1_1051 or KN046818_1_3863 | -
ITP:D-fructose 6-phosphotransferase | D-Fructose + ITP → H+ + IDP + D-fructose-6-phosphate | cytosol | 2.7.1.1, 2.7.1.2 | KN046818_1_3863 | -
dATP:D-fructose 6-phosphotransferase | D-Fructose + dATP → H+ + D-fructose-6-phosphate + dADP | cytosol | 2.7.1.1, 2.7.1.2 | KN046818_1_3863 | -
ATP:D-mannose 6-phosphotransferase | ATP + D-Mannose → H+ + ADP + D-mannose-6-phosphate | cytosol | 2.7.1.1, 2.7.1.2 | KN046818_1_3863 | -
ITP:D-mannose 6-phosphotransferase | ITP + D-Mannose → H+ + IDP + D-mannose-6-phosphate | cytosol | 2.7.1.1, 2.7.1.2 | KN046818_1_3863 | -
dATP:D-mannose 6-phosphotransferase | dATP + D-Mannose → H+ + D-mannose-6-phosphate + dADP | cytosol | 2.7.1.1, 2.7.1.2 | KN046818_1_3863 | -
ATP:D-glucosamine 6-phosphotransferase | ATP + GLUM → H+ + ADP + D-Glucosamine phosphate | cytosol | 2.7.1.1, 2.7.1.2 | KN046818_1_3863 | -
ITP:D-glucosamine 6-phosphotransferase | ITP + GLUM → H+ + IDP + D-Glucosamine phosphate | cytosol | 2.7.1.1, 2.7.1.2 | KN046818_1_3863 | -
dATP:D-glucosamine 6-phosphotransferase | dATP + GLUM → H+ + D-Glucosamine phosphate + dADP | cytosol | 2.7.1.1, 2.7.1.2 | KN046818_1_3863 | -
ATP:D-hexose 6-phosphotransferase | ATP + D-Hexose → ADP + D-Hexose 6-phosphate | cytosol | 2.7.1.1, 2.7.1.2 | KN046818_1_3863 | -
ITP:D-hexose 6-phosphotransferase | ITP + D-Hexose → IDP + D-Hexose 6-phosphate | cytosol | 2.7.1.1, 2.7.1.2 | KN046818_1_3863 | -
dATP:D-hexose 6-phosphotransferase | dATP + D-Hexose → dADP + D-Hexose 6-phosphate | cytosol | 2.7.1.1, 2.7.1.2 | KN046818_1_3863 | -
ATP:D-hexose 6-phosphotransferase | ATP + Sorbitol → H+ + ADP + Sorbitol 6-phosphate | cytosol | 2.7.1.1, 2.7.1.2 | KN046818_1_3863 | -
ITP:D-hexose 6-phosphotransferase | ITP + Sorbitol → H+ + IDP + Sorbitol 6-phosphate | cytosol | 2.7.1.1, 2.7.1.2 | KN046818_1_3863 | -
dATP:D-hexose 6-phosphotransferase | dATP + Sorbitol → H+ + dADP + Sorbitol 6-phosphate | cytosol | 2.7.1.1, 2.7.1.2 | KN046818_1_3863 | -
R06103 | H2O + TRHL → 2 ALPHA-D-GLUCOSE | cytosol | 3.2.1.28 | KN046818_1_2672 or KN046818_1_4363 | -
ITP:D-glucose 6-phosphotransferase | ITP + ALPHA-D-GLUCOSE → H+ + IDP + 6-O-phosphonato-alpha-D-glucopyranose | cytosol | 2.7.1.1, 2.7.1.2 | KN046818_1_3863 | -
dATP:D-glucose 6-phosphotransferase | dATP + ALPHA-D-GLUCOSE → H+ + dADP + 6-O-phosphonato-alpha-D-glucopyranose | cytosol | 2.7.1.1, 2.7.1.2 | KN046818_1_3863 | -
ATP:alpha-D-glucose 6-phosphotransferase | ATP + ALPHA-D-GLUCOSE → H+ + ADP + 6-O-phosphonato-alpha-D-glucopyranose | cytosol | 2.7.1.1, 2.7.1.2 | KN046818_1_3863 | -
ATP:D-fructose 6-phosphotransferase | ATP + D-Fructose → H+ + ADP + 6-O-phosphonato-beta-D-fructofuranose | cytosol | 2.7.1.1, 2.7.1.2 | KN046818_1_1051 or KN046818_1_3863 | -
ITP:D-fructose 6-phosphotransferase | D-Fructose + ITP → H+ + IDP + 6-O-phosphonato-beta-D-fructofuranose | cytosol | 2.7.1.1, 2.7.1.2 | KN046818_1_3863 | -
dATP:D-fructose 6-phosphotransferase | D-Fructose + dATP → H+ + dADP + 6-O-phosphonato-beta-D-fructofuranose | cytosol | 2.7.1.1, 2.7.1.2 | KN046818_1_3863 | -
ATP:D-mannose 6-phosphotransferase | ATP + ALPHA-D-MANNOSE → H+ + ADP + D-mannose-6-phosphate | cytosol | 2.7.1.1, 2.7.1.2 | KN046818_1_3863 | -
ATP:D-mannose 6-phosphotransferase | ATP + beta-D-Mannose → H+ + ADP + D-mannose-6-phosphate | cytosol | 2.7.1.1, 2.7.1.2 | KN046818_1_3863 | -
ITP:D-mannose 6-phosphotransferase | ITP + ALPHA-D-MANNOSE → H+ + IDP + D-mannose-6-phosphate | cytosol | 2.7.1.1, 2.7.1.2 | KN046818_1_3863 | -
ITP:D-mannose 6-phosphotransferase | ITP + beta-D-Mannose → H+ + IDP + D-mannose-6-phosphate | cytosol | 2.7.1.1, 2.7.1.2 | KN046818_1_3863 | -
dATP:D-mannose 6-phosphotransferase | dATP + ALPHA-D-MANNOSE → H+ + D-mannose-6-phosphate + dADP | cytosol | 2.7.1.1, 2.7.1.2 | KN046818_1_3863 | -
dATP:D-mannose 6-phosphotransferase | dATP + beta-D-Mannose → H+ + D-mannose-6-phosphate + dADP | cytosol | 2.7.1.1, 2.7.1.2 | KN046818_1_3863 | -
ATP:D-glucosamine 6-phosphotransferase | ATP + beta-D-Glucosamine → H+ + ADP + D-Glucosamine phosphate | cytosol | 2.7.1.1, 2.7.1.2 | KN046818_1_3863 | -
ITP:D-glucosamine 6-phosphotransferase | ITP + beta-D-Glucosamine → H+ + IDP + D-Glucosamine phosphate | cytosol | 2.7.1.1, 2.7.1.2 | KN046818_1_3863 | -
dATP:D-glucosamine 6-phosphotransferase | dATP + beta-D-Glucosamine → H+ + D-Glucosamine phosphate + dADP | cytosol | 2.7.1.1, 2.7.1.2 | KN046818_1_3863 | -
ATP:D-fructose 6-phosphotransferase | ATP + FRUCTOSE → H+ + ADP + 6-O-phosphonato-beta-D-fructofuranose | cytosol | 2.7.1.1, 2.7.1.2 | KN046818_1_1051 or KN046818_1_3863 | -
Trehalase | H2O + TRHL → 2 beta-D-Glucose | cytosol | 3.2.1.28 | KN046818_1_2672 or KN046818_1_4363 | -
ATP:beta-D-glucose 6-phosphotransferase | beta-D-Glucose + ATP → H+ + ADP + beta-D-Glucose 6-phosphate | cytosol | 2.7.1.1, 2.7.1.2 | KN046818_1_3863 | -
ITP:D-glucose 6-phosphotransferase | beta-D-Glucose + ITP → H+ + IDP + beta-D-Glucose 6-phosphate | cytosol | 2.7.1.1, 2.7.1.2 | KN046818_1_3863 | -
dATP:D-glucose 6-phosphotransferase | beta-D-Glucose + dATP → H+ + dADP + beta-D-Glucose 6-phosphate | cytosol | 2.7.1.1, 2.7.1.2 | KN046818_1_3863 | -

Genes: KN046818_1_2672, KN046818_1_4363, KN046818_1_3863, KN046818_1_1051